One subsystem of RA11 (SystemsBioinformatics/pub-data), a genome-scale metabolic model of Pseudomonas putida KT2440: 8 reactions and 8 genes.

1. 2,3-bisphosphoglycerate-independent phosphoglycerate mutase;cofactor-independent phosphoglycerate mutase;2,3-bisphosphoglycerate-dependent phosphoglycerate mutase, EC 5.4.2.12
   2-phospho-D-glycerate <=> 3-phospho-D-glycerate  (system)
   Genes: PP_5056

2. enolase;phosphoglycerate enolase;phosphopyruvate hydratase, EC 4.2.1.11
   2-phospho-D-glycerate <=> phosphoenolpyruvate + H2O  (system)
   Genes: PP_1612

3. pyruvate kinase, EC 2.7.1.40
   ADP + phosphoenolpyruvate + H+ => ATP + pyruvate  (system)
   Genes: PP_1362 or PP_4301

4. transaldolase, EC 2.2.1.2
   Sedoheptulose7-phosphate + D-glyceraldehyde 3-phosphate <=> D-erythrose 4-phosphate + beta-D-fructofuranose 6-phosphate  (system)
   Genes: PP_2168

5. transketolase;D-fructose 6-phosphate:D-glyceraldehyde-3-phosphate glycolaldehydetransferase, EC 2.2.1.1
   D-erythrose 4-phosphate + D-xylulose 5-phosphate <=> beta-D-fructofuranose 6-phosphate + D-glyceraldehyde 3-phosphate  (system)
   Genes: PP_4965

6. sedoheptulose-7-phosphate:D-glyceraldehyde-3-phosphate glycoaldehyde transferase;transketolase, EC 2.2.1.1
   Sedoheptulose7-phosphate + D-glyceraldehyde 3-phosphate <=> ribose-5-phosphate + D-xylulose 5-phosphate  (system)
   Genes: PP_4965

7. ribose-5-phosphate isomerase A;ribose 5-phosphate isomerase, EC 5.3.1.6
   ribose-5-phosphate <=> D-ribulose 5-phosphate  (system)
   Genes: PP_5150

8. ribulose phosphate 3-epimerase;ribulose-phosphate 3-epimerase;pentose-5-phosphate 3-epimerase, EC 5.1.3.1
   D-ribulose 5-phosphate <=> D-xylulose 5-phosphate  (system)
   Genes: PP_0415

Subsystem: Rubisco shunt